One subsystem of KBase model GCF_000284035.1, a genome-scale metabolic model of Nocardia cyriacigeorgica GUH-2: 10 reactions and 36 genes.
The model file names no subsystems; reactions are grouped by the subsystem or pathway that their identifiers have in BiGG, VMH, KEGG or MetaCyc, so a group may be only a fragment of its pathway.

reaction | equation | compartment | EC | gene rule | PMID
hydrogenase (ubiquinone-8: 2 protons) | 2 H+ [cytosol] + H2 [cytosol] + Ubiquinone-8 [cytosol] -> 2 H+ [extracellular space] + Ubiquinol-8 [cytosol] | several | 1.18.99.1 | NOCYR_RS03025 | -
succinate dehyrdogenase | FADH2 + Ubiquinone-8 -> FAD + H+ + Ubiquinol-8 | cytosol | - | (NOCYR_RS05110 and NOCYR_RS05105 and NOCYR_RS27460 and NOCYR_RS27465) or NOCYR_RS05120 or NOCYR_RS05115 | -
quinone reductase | NADH + H+ + 2-Demethylmenaquinone 8 -> NAD + 2-Demethylmenaquinol 8 | cytosol | 1.6.5.2, 1.6.5.3 | NOCYR_RS11760 and NOCYR_RS13545 and NOCYR_RS02300 and NOCYR_RS25505 and NOCYR_RS13555 and NOCYR_RS10880 and NOCYR_RS20190 | -
NAD(P) transhydrogenase | NADH [cytosol] + NADP [cytosol] + 2 H+ [extracellular space] <-> NAD [cytosol] + NADPH [cytosol] + 2 H+ [cytosol] | several | 1.6.1.1 | NOCYR_RS05435 and NOCYR_RS05440 and NOCYR_RS05430 | -
lactate oxidation | L-Lactate + Ubiquinone-8 -> Pyruvate + Ubiquinol-8 | cytosol | 1.1.2.3 | NOCYR_RS00925 | -
Nitrate reductase (Ubiquinol-8) | 2 H+ [cytosol] + Nitrate [cytosol] + Ubiquinol-8 [cytosol] -> H2O [cytosol] + 2 H+ [extracellular space] + Nitrite [cytosol] + Ubiquinone-8 [cytosol] | several | 1.7.99.4 | (NOCYR_RS24650 and NOCYR_RS15355) or (NOCYR_RS12580 and NOCYR_RS21360 and NOCYR_RS12590 and NOCYR_RS14650 and NOCYR_RS12595 and NOCYR_RS21365 and NOCYR_RS14645 and NOCYR_RS14660 and NOCYR_RS12585 and NOCYR_RS14655 and NOCYR_RS21345) | -
Nitrate reductase (Menaquinol-8) | 2 H+ [cytosol] + Nitrate [cytosol] + Menaquinol 8 [cytosol] <-> H2O [cytosol] + 2 H+ [extracellular space] + Nitrite [cytosol] + Menaquinone 8 [cytosol] | several | - | NOCYR_RS21425 or (NOCYR_RS24650 and NOCYR_RS15355) or (NOCYR_RS12590 and NOCYR_RS21360 and NOCYR_RS12580 and NOCYR_RS14650 and NOCYR_RS12595 and NOCYR_RS21365 and NOCYR_RS14645 and NOCYR_RS14660 and NOCYR_RS12585 and NOCYR_RS14655 and NOCYR_RS21345) | -
NADH dehydrogenase (menaquinone-8 & 0 protons) | NADH + H+ + Menaquinone 8 -> NAD + Menaquinol 8 | cytosol | 1.6.5.3 | NOCYR_RS11760 and NOCYR_RS13545 and NOCYR_RS02300 and NOCYR_RS25505 and NOCYR_RS13555 and NOCYR_RS10880 and NOCYR_RS20190 | -
cytochrome oxidase bd (menaquinol-8: 2 protons) | 0.5 O2 [cytosol] + 2 H+ [cytosol] + Menaquinol 8 [cytosol] -> H2O [cytosol] + 2 H+ [extracellular space] + Menaquinone 8 [cytosol] | several | - | (NOCYR_RS09250 and NOCYR_RS01220) or NOCYR_RS03025 or NOCYR_RS09245 or NOCYR_RS03030 or NOCYR_RS05120 | -
L-Lactate dehydrogenase (menaquinone) | L-Lactate + Menaquinone 8 -> Pyruvate + Menaquinol 8 | cytosol | 1.1.2.3 | NOCYR_RS00925 | -

Genes: NOCYR_RS03025, NOCYR_RS05110, NOCYR_RS05105, NOCYR_RS27460, NOCYR_RS27465, NOCYR_RS05120, NOCYR_RS05115, NOCYR_RS11760, NOCYR_RS13545, NOCYR_RS02300, NOCYR_RS25505, NOCYR_RS13555, NOCYR_RS10880, NOCYR_RS20190, NOCYR_RS05435, NOCYR_RS05440, NOCYR_RS05430, NOCYR_RS00925, NOCYR_RS21425, NOCYR_RS24650, NOCYR_RS15355, NOCYR_RS12590, NOCYR_RS21360, NOCYR_RS12580, NOCYR_RS14650, NOCYR_RS12595, NOCYR_RS21365, NOCYR_RS14645, NOCYR_RS14660, NOCYR_RS12585, NOCYR_RS14655, NOCYR_RS21345, NOCYR_RS09250, NOCYR_RS01220, NOCYR_RS09245, NOCYR_RS03030

Subsystem: Oxidative Phosphorylation